One subsystem of PlantCoreMetabolism v2.1.0 (corihart/Thesis_code), a genome-scale metabolic model of an organism or community that the file does not name: 8 reactions.

1. MALATE-DEH-RXN:Malate dehydrogenase, EC 1.1.1.37
   L-Malate + NAD <=> OXALACETIC_ACID + NADH + H+  (cytoplasm)

2. ASPAMINOTRANS-RXN:Aspartate aminotransferase, EC 2.6.1.1
   L-ASPARTATE + 2-KETOGLUTARATE <=> L-Glutamate + OXALACETIC_ACID  (cytoplasm)

3. ASPAMINOTRANS-RXN:Aspartate aminotransferase, EC 2.6.1.1
   2-KETOGLUTARATE + L-ASPARTATE <=> L-Glutamate + OXALACETIC_ACID + 0.02 H+  (mitochondrion)

4. MALATE-DEH-RXN:Malate dehydrogenase, EC 1.1.1.37
   L-Malate + NAD <=> NADH + OXALACETIC_ACID + H+  (mitochondrion)

5. ASPAMINOTRANS-RXN:Aspartate aminotransferase, EC 2.6.1.1
   2-KETOGLUTARATE + L-ASPARTATE <=> OXALACETIC_ACID + L-Glutamate  (plastid)

6. MALATE-DEH-RXN:Malate dehydrogenase, EC 1.1.1.37
   NAD + L-Malate <=> NADH + OXALACETIC_ACID + H+  (plastid)

7. ASPAMINOTRANS-RXN:Aspartate aminotransferase, EC 2.6.1.1
   2-KETOGLUTARATE + L-ASPARTATE <=> L-Glutamate + OXALACETIC_ACID  (peroxisome)

8. MALATE-DEH-RXN:Malate dehydrogenase, EC 1.1.1.37
   L-Malate + NAD <=> OXALACETIC_ACID + NADH + H+  (peroxisome)

Subsystem: aspartatedegradationII